One subsystem of AGORA2 Escherichia coli PA7, a genome-scale metabolic model of Escherichia coli PA7, version 2.01: 13 reactions and 10 genes.

1. ATP phosphoribosyltransferase, EC 2.4.2.17
   ATP + 5-Phospho-alpha-D-ribose 1-diphosphate => Diphosphate + 1-(5-Phosphoribosyl)-ATP  (cytosol)
   Genes: 1005491.3.3882_1.peg

2. phosphoribosyl-ATP pyrophosphatase, EC 3.6.1.31
   H2O + 1-(5-Phosphoribosyl)-ATP => H+ + Diphosphate + 1-(5-Phosphoribosyl)-AMP  (cytosol)
   Genes: 1005491.3.3889_5_4.peg

3. phosphoribosyl-AMP cyclohydrolase, EC 3.5.4.19
   H2O + 1-(5-Phosphoribosyl)-AMP => 1-(5-Phosphoribosyl)-5-[(5-phosphoribosylamino)methylideneamino]imidazole-4-carboxamide  (cytosol)
   Genes: 1005491.3.3889_5_4.peg

4. 1-(5-phosphoribosyl)-5-[(5-phosphoribosylamino)methylideneamino)imidazole-4-carboxamide isomerase, EC 5.3.1.16
   1-(5-Phosphoribosyl)-5-[(5-phosphoribosylamino)methylideneamino]imidazole-4-carboxamide <=> 5-[(5-phospho-1-deoxyribulos-1-ylamino)methylideneamino]-1-(5-phosphoribosyl)imidazole-4-carboxamide  (cytosol)
   Genes: 1005491.3.3887_6.peg

5. Imidazole-glycerol-3-phosphate synthase, EC 2.4.2.-
   L-glutamine + 5-[(5-phospho-1-deoxyribulos-1-ylamino)methylideneamino]-1-(5-phosphoribosyl)imidazole-4-carboxamide => 5-Amino-1-(5-Phospho-D-ribosyl)imidazole-4-carboxamide + D-erythro-1-(Imidazol-4-yl)glycerol 3-phosphate + L-glutamate + H+  (cytosol)
   Genes: 1005491.3.3886_7.peg

6. imidazoleglycerol-phosphate dehydratase, EC 4.2.1.19
   D-erythro-1-(Imidazol-4-yl)glycerol 3-phosphate => H2O + 3-(Imidazol-4-yl)-2-oxopropyl phosphate  (cytosol)
   Genes: 1005491.3.3885_11_8.peg

7. Histidinol-phosphate aminotransferase (EC 2.6.1.9)
   2-Oxoglutarate + L-Histidinol phosphate <=> L-glutamate + 3-(Imidazol-4-yl)-2-oxopropyl phosphate  (cytosol)
   Genes: 1005491.3.3884_9.peg

8. histidinol-phosphatase, EC 3.1.3.15
   H2O + L-Histidinol phosphate => L-Histidinol + phosphate  (cytosol)
   Genes: 1005491.3.3885_11_8.peg

9. histidinol dehydrogenase, EC 1.1.1.23
   H2O + L-Histidinol + 2 NAD+ => 3 H+ + L-histidine + 2 NADH  (cytosol)
   Genes: 1005491.3.3883_15.peg

10. Histidase, EC 4.3.1.3
   L-histidine => Ammonium + Urocanate  (cytosol)
   Genes: ECPA7_RS31015

11. L-histidinol:NAD+ oxidoreductase
   L-Histidinol + NAD+ <=> H+ + L-Histidinal + NADH  (cytosol)
   Genes: ECPA7_RS09685

12. L-histidinal:NAD+ oxidoreductase
   H2O + L-Histidinal + NAD+ => 2 H+ + L-histidine + NADH  (cytosol)
   Genes: ECPA7_RS09685

13. iad[c] amidohydrolase, EC 3.5.1.4
   H2O + Indole-3-acetamide => indole-3-acetate + Ammonium  (cytosol)
   Genes: ECPA7_RS21535

Genes: 1005491.3.3882_1.peg, ECPA7_RS31015, 1005491.3.3883_15.peg, ECPA7_RS09685, 1005491.3.3885_11_8.peg, 1005491.3.3884_9.peg, 1005491.3.3886_7.peg, ECPA7_RS21535, 1005491.3.3889_5_4.peg, 1005491.3.3887_6.peg

Subsystem: Histidine metabolism